Arabidopsis_CoreModel (ankueken/SCC): genome-scale metabolic model of Arabidopsis thaliana
File Arabidopsis_CoreModel.mat in the GitHub repository ankueken/SCC.

The model has 2725 reactions, 1365 metabolites and 863 genes. Metabolites by compartment: unstated 958, chloroplast 178, cytosol 122, mitochondrion 71, compartment p 34, compartment l 1, compartment i 1.

Subsystems (reactions, genes):
- Reactions with no subsystem: 958, 0
- transport: 440, 124
- export: 267, 89
- nucleotide metabolism: 60, 21
- pyruvate metabolism: 59, 24
- proline synthesis: 40, 10
- photorespiration: 35, 29
- histidine synthesis: 30, 11
- IMP synthesis: 30, 12
- glycolysis: 27, 28
- starch degradation: 24, 10
- glutamate synthesis: 24, 9
- import: 24, 8
- arginine synthesis: 22, 8
- Shikimate pathway: 21, 10
- glycine synthesis: 21, 17
- lysine synthesis: 21, 11
- starch synthesis: 20, 15
- isoleucine synthesis: 20, 9
- aspartate synthesis: 19, 11
- leucine synthesis: 19, 15
- methionine synthesis: 19, 13
- pentose phosphate pathway: 18, 15
- cysteine synthesis: 18, 13
- tryptophan synthesis: 18, 15
- light reactions: 16, 55
- Calvin-Benson cycle, pentose phosphate pathway: 16, 6
- gluconeogenesis, glycolysis: 16, 12
- glutamate degradation: 16, 12
- Calvin-Benson cycle: 15, 19
- Calvin-Benson cycle, glycolysis: 15, 13
- tricarboxylic acid cycle: 15, 16
- proline degradation: 15, 3
- UMP synthesis: 15, 4
- sucrose synthesis: 13, 6
- tricarboxylic acid cycle, glyoxylate cycle: 13, 8
- oxidative phosphorylation: 13, 66
- leucine synthesis, valine synthesis: 13, 4
- ADN salvage: 12, 10
- sulfur assimilation: 12, 11
- alanine synthesis: 12, 4
- sucrose synthesis, gluconeogenesis, glycolysis: 11, 10
- gluconeogenesis: 11, 11
- sucrose degradation: 10, 10
- pyrophosphate recycling: 10, 9
- THF recycling: 10, 4
- nitrate assimilation: 10, 4
- serine synthesis: 10, 6
- cellulose synthesis: 9, 10
- pyruvate decarboxylation: 9, 7
- glutamine synthesis: 9, 7
- methionine synthesis, threonine synthesis: 9, 4
- GMP synthesis: 9, 5
- maintenance: 9, 3
- methionine synthesis, THF recycling: 7, 10
- phenylalanine synthesis, tyrosine synthesis: 7, 4
- trehalose synthesis: 6, 13
- photorespiration, glycine synthesis: 6, 4
- actyl-coenzyme A synthesis: 6, 7
- fatty acid synthesis: 6, 7
- carbon fixation: 6, 14
- AMP synthesis: 6, 4
- sucrose synthesis, sucrose degradation, gluconeogenesis: 4, 3
- sucrose synthesis, sucrose degradation: 4, 3
- sucrose synthesis, sucrose degradation, pyrophosphate recycling: 4, 2
- valine synthesis: 4, 3
- im-/export: 4, 1
- starch degradation, sucrose degradation: 3, 1
- pyruvate decarboxylation, tricarboxylic acid cycle: 3, 3
- tricarboxylic acid cycle, oxidative phosphorylation: 3, 12
- PRPP synthesis: 3, 4
- TRX recycling: 3, 4
- arginine synthesis, UMP synthesis: 3, 2
- arginine synthesis, IMP synthesis, AMP synthesis: 3, 1
- asparagine synthesis, lysine synthesis, methionine synthesis: 3, 3
- isoleucine synthesis, leucine synthesis, valine synthesis: 3, 2
- lysine synthesis, methionine synthesis, threonine synthesis: 3, 6
- phenylalanine synthesis: 3, 6
- serine racemization: 3, 1
- threonine synthesis: 3, 3
- tyrosine synthesis: 3, 1
- CTP synthesis: 3, 5
- biomass reaction: 3, 1

Biomass reaction Light limiting biomass_k1: 294.862 Starch, X+2 glucose units [chloroplast] + 2.60958 Maltose [cytosol] + 18.4787 Glucose [cytosol] + 0.58559 Adenosine triphosphate [cytosol] + 0.61307 Uridine triphosphate [cytosol] + 30.6684 Sucrose [cytosol] + 12.0349 Fructose [cytosol] + 0.57736 Trehalose [cytosol] + 363.883 Cellulose, 2 repeat units [cytosol] + 0.98709 Succinate [mitochondrion] + 67.2073 Fumarate [mitochondrion] + 50.9964 Malate [mitochondrion] + 0.37924 Shikimate [chloroplast] + 779.97 Malonyl-acyl-carrier-protein [chloroplast] + 1.58654 Ornithine [chloroplast] + 51.2643 Glutamine [cytosol] + 101.038 Aspartate [cytosol] + 116.394 Glutamate [cytosol] + 70.5431 Asparagine [cytosol] + 147.499 Serine [cytosol] + 31.1176 Cysteine [cytosol] + 0.09401 GABA, 4-Aminobutyrate [cytosol] + 136.683 Threonine [cytosol] + 273.483 Glycine [cytosol] + 33.615 Methionine [cytosol] + 2.84043 Urea [mitochondrion] + 108.037 Proline [cytosol] + 0.49638 Cytidine triphosphate [cytosol] + 0.40478 Guanosine triphosphate [cytosol] + 0.68091 2-Deoxyadenosine 5-triphosphate [cytosol] + 0.40366 2-Deoxycytidine 5-triphosphate [cytosol] + 0.37141 2-Deoxyguanosine 5-triphosphate [cytosol] + 0.69281 2-Deoxythymidine 5-triphosphate [cytosol] + 230.671 Alanine [cytosol] + 74.6825 Arginine [cytosol] + 103.594 Lysine [cytosol] + 33.2443 Histidine [cytosol] + 89.8269 Isoleucine [cytosol] + 158.771 Leucine [cytosol] + 66.6617 Phenylalanine [cytosol] + 16.871 Tryptophan [cytosol] + 47.0292 Tyrosine [cytosol] + 146.269 Valine [cytosol] + Enzyme_GPR_396 => Enzyme_GPR_396_complex

Biomass reaction Light limiting biomass_k1: Enzyme_GPR_396_complex => 294.862 Starch, X+2 glucose units [chloroplast] + 2.60958 Maltose [cytosol] + 18.4787 Glucose [cytosol] + 0.58559 Adenosine triphosphate [cytosol] + 0.61307 Uridine triphosphate [cytosol] + 30.6684 Sucrose [cytosol] + 12.0349 Fructose [cytosol] + 0.57736 Trehalose [cytosol] + 363.883 Cellulose, 2 repeat units [cytosol] + 0.98709 Succinate [mitochondrion] + 67.2073 Fumarate [mitochondrion] + 50.9964 Malate [mitochondrion] + 0.37924 Shikimate [chloroplast] + 779.97 Malonyl-acyl-carrier-protein [chloroplast] + 1.58654 Ornithine [chloroplast] + 51.2643 Glutamine [cytosol] + 101.038 Aspartate [cytosol] + 116.394 Glutamate [cytosol] + 70.5431 Asparagine [cytosol] + 147.499 Serine [cytosol] + 31.1176 Cysteine [cytosol] + 0.09401 GABA, 4-Aminobutyrate [cytosol] + 136.683 Threonine [cytosol] + 273.483 Glycine [cytosol] + 33.615 Methionine [cytosol] + 2.84043 Urea [mitochondrion] + 108.037 Proline [cytosol] + 0.49638 Cytidine triphosphate [cytosol] + 0.40478 Guanosine triphosphate [cytosol] + 0.68091 2-Deoxyadenosine 5-triphosphate [cytosol] + 0.40366 2-Deoxycytidine 5-triphosphate [cytosol] + 0.37141 2-Deoxyguanosine 5-triphosphate [cytosol] + 0.69281 2-Deoxythymidine 5-triphosphate [cytosol] + 230.671 Alanine [cytosol] + 74.6825 Arginine [cytosol] + 103.594 Lysine [cytosol] + 33.2443 Histidine [cytosol] + 89.8269 Isoleucine [cytosol] + 158.771 Leucine [cytosol] + 66.6617 Phenylalanine [cytosol] + 16.871 Tryptophan [cytosol] + 47.0292 Tyrosine [cytosol] + 146.269 Valine [cytosol] + Enzyme_GPR_396